One subsystem of 1249656.3 (emmamglass/Bacterial_Pathogens_GENRE_Database), a genome-scale metabolic model of Ehrlichia chaffeensis str. Wakulla: 4 reactions and 4 genes.
The model file names no subsystems; reactions are grouped by the subsystem or pathway that their identifiers have in BiGG, VMH, KEGG or MetaCyc, so a group may be only a fragment of its pathway.
Gene identifiers with a prefix, such as dex:HWD60_13890, appear to be sequence matches in KEGG and can belong to other species.

1. 2,3-Dehydroadipyl-Coa Hydratase, EC 4.2.1.17
   (3S)-3-Hydroxyadipyl-CoA <=> 5-Carboxy-2-pentenoyl-CoA + H2O  (cytosol)
   Genes: dex:HWD60_13890

2. Caffeoyl-CoA O-methyltransferase, EC 2.1.1.104
   Caffeoyl-CoA + S-Adenosyl-L-methionine <=> Feruloyl-CoA + S-Adenosyl-homocysteine + H+  (cytosol)
   Genes: glj:GKIL_3369

3. 2-phenylacetamide amidohydrolase, EC 3.5.1.4
   2-Phenylacetamide + H2O + H+ <=> PACT + NH3  (cytosol)
   Genes: lagg:B0E33_10030

4. Phenylalanine Transaminase, EC 2.6.1.1, 2.6.1.5, 2.6.1.57
   Phenylpyruvate + L-Glutamate <=> 2-Oxoglutarate + L-Phenylalanine  (cytosol)
   Genes: echw:ECHWAK_0400

Genes: dex:HWD60_13890, glj:GKIL_3369, lagg:B0E33_10030, echw:ECHWAK_0400

Subsystem: Phenylalanine metabolism